Tyrosine metabolism in Magnetospirillum magneticum (strain AMB-1 / ATCC 700264)
Subsystem of Path2Models BMID000000141680, a genome-scale metabolic model of Magnetospirillum magneticum (strain AMB-1 / ATCC 700264). It holds 22 reactions and 24 genes.
The model assigns no subsystems; reactions are grouped by the KEGG pathway of their KEGG reaction, so a group may be only a fragment of its pathway. Arrows are two-way because the pipeline did not curate directions.

- 2 H(+) + NADH(2-) + succinate(2-) <=> 4-oxobutanoate + H2O + NAD(+) in the intracellular. Succinate-semialdehyde:NAD+ oxidoreductase (EC 1.2.1.16, 1.2.1.24), encoded by amb0814 or amb1321.
- 2 H(+) + NADH(2-) + (3E)-5-oxopent-3-ene-1,2,5-tricarboxylate <=> 5-Carboxymethyl-2-hydroxymuconic semialdehyde + H2O + NAD(+) in the intracellular. 5-carboxymethyl-2-hydroxymuconic-semialdehyde:NAD+ oxidoreductase (EC 1.1.1.312, 1.2.1.45, 1.2.1.60), encoded by amb0255 or amb0805.
- H(+) + 5-Carboxymethyl-2-hydroxymuconic semialdehyde <=> dioxygen + (3,4-dihydroxyphenyl)acetate in the intracellular. 3,4-Dihydroxyphenylacetate:oxygen 2,3-oxidoreductase (decyclizing) (EC 1.13.11.15), encoded by amb0804.
- 2 H(+) + NADH(2-) + (3,4-dihydroxyphenyl)acetate <=> 3,4-dihydroxyphenylacetaldehyde + H2O + NAD(+) in the intracellular. 3,4-Dihydroxyphenylacetaldehyde:NAD+ oxidoreductase (EC 1.2.1.29, 1.2.1.3, 1.2.1.5), encoded by MetaCyc_GJNU_813_MONOMER or MetaCyc_GJNU_822_MONOMER or MetaCyc_GJNU_1336_MONOMER or MetaCyc_GJNU_2623_MONOMER or MetaCyc_GJNU_3638_MONOMER.
- 2 H(+) + NADH(2-) + vanillylmandelate <=> 3-methoxy-4-hydroxyphenylglycolaldehyde + H2O + NAD(+) in the intracellular. 3-Methoxy-4-hydroxyphenylglycolaldehyde:NAD+ oxidoreductase (EC 1.2.1.3, 1.2.1.5), encoded by MetaCyc_GJNU_813_MONOMER or MetaCyc_GJNU_822_MONOMER or MetaCyc_GJNU_1336_MONOMER or MetaCyc_GJNU_2623_MONOMER or MetaCyc_GJNU_3638_MONOMER.
- H(+) + H(+) + NADH(2-) + 3,4-dihydroxymandelate <=> 3,4-dihydroxymandelaldehyde + H2O + NAD(+) in the intracellular. 3,4-Dihydroxymandelaldehyde:NAD+ oxidoreductase (EC 1.2.1.3, 1.2.1.5), encoded by MetaCyc_GJNU_813_MONOMER or MetaCyc_GJNU_822_MONOMER or MetaCyc_GJNU_1336_MONOMER or MetaCyc_GJNU_2623_MONOMER or MetaCyc_GJNU_3638_MONOMER.
- H(+) + H2O + dioxygen + L-tyrosine zwitterion <=> H(+) + NH4(+) + 3-(4-hydroxyphenyl)pyruvate + hydrogen peroxide in the intracellular. L-Tyrosine:oxygen oxidoreductase (deaminating) (EC 1.4.3.2), encoded by amb0130 or amb0555 or amb3974.
- 2-oxoglutarate + L-tyrosine zwitterion <=> 3-(4-hydroxyphenyl)pyruvate + L-glutamate in the intracellular. L-tyrosine:2-oxoglutarate aminotransferase (EC 2.6.1.1, 2.6.1.5, 2.6.1.57, 2.6.1.9), encoded by amb0555 or amb0130 or amb3974.
- pyruvate + L-tyrosine zwitterion <=> 3-(4-hydroxyphenyl)pyruvate + L-alanine zwitterion in the intracellular. L-tyrosine:pyruvate aminotransferase (EC 2.6.1.58), encoded by amb0130 or amb0555 or amb3974.
- CO(2) + homogentisate <=> 3-(4-hydroxyphenyl)pyruvate + dioxygen in the intracellular. 4-Hydroxyphenylpyruvate:oxygen oxidoreductase (hydroxylating,decarboxylating) (EC 1.13.11.27), no gene assigned.
- H(+) + 4-maleylacetoacetate <=> homogentisate + dioxygen in the intracellular. Homogentisate:oxygen 1,2-oxidoreductase (decyclizing) (EC 1.13.11.5), no gene assigned.
- H(+) + H(+) + (3E)-5-oxopent-3-ene-1,2,5-tricarboxylate + NADPH <=> 5-Carboxymethyl-2-hydroxymuconic semialdehyde + H2O + NADP(+) in the intracellular. 5-carboxymethyl-2-hydroxymuconic-semialdehyde:NADP+ oxidoreductase (EC 1.1.1.312, 1.2.1.45), encoded by amb0255 or amb0805.
- 2 H(+) + succinate(2-) + NADPH <=> 4-oxobutanoate + H2O + NADP(+) in the intracellular. Succinate-semialdehyde:NADP+ oxidoreductase (EC 1.2.1.16, 1.2.1.79), encoded by amb0814 or amb1321.
- 4-oxobutanoate + pyruvate <=> 4-hydroxy-2-ketopimelate in the intracellular. 4-hydroxy-2-oxo-heptandioate succinate semialdehyde-lyase (pyruvate-forming) (EC 4.1.2.-, 4.1.2.n4), encoded by amb0801 or MetaCyc_GJNU_809_MONOMER.
- 2-oxohept-3-enedioate + H2O <=> 4-hydroxy-2-ketopimelate in the intracellular. R04895 (EC 4.2.1.-), encoded by amb0802 or MetaCyc_GJNU_814_MONOMER or MetaCyc_GJNU_815_MONOMER or MetaCyc_GJNU_2859_MONOMER or MetaCyc_GJNU_2908_MONOMER.
- H2O + 2-Oxohept-3-enedioate <=> 4-hydroxy-2-ketopimelate in the intracellular. R04131 (EC 4.2.1.-), encoded by amb0802.
- (3E)-5-oxopent-3-ene-1,2,5-tricarboxylate <=> 5-Carboxy-2-oxohept-3-enedioate in the intracellular. 5-Carboxymethyl-2-hydroxymuconate delta2,delta4-2-oxo,delta3-isomerase (EC 5.3.3.10), encoded by amb0803.
- H(+) + 5-Carboxy-2-oxohept-3-enedioate <=> CO(2) + 2-oxohept-3-enedioate in the intracellular. 5-oxopent-3-ene-1,2,5-tricarboxylate carboxy-lyase (EC 4.1.1.68), encoded by amb0806 or amb0807.
- 2-oxohept-3-enedioate <=> 2-Oxohept-3-enedioate in the intracellular. R04134 (EC 5.3.3.-), encoded by amb0806 or amb0807.
- H2O + 3-fumarylpyruvate <=> H(+) + pyruvate + fumarate(2-) in the intracellular. 3-fumarylpyruvate fumarylhydrolase (EC 3.7.1.-, 3.7.1.20, 3.7.1.5), encoded by amb2875.
- H2O + 4-fumarylacetoacetate(2-) <=> H(+) + acetoacetate + fumarate(2-) in the intracellular. 4-fumarylacetoacetate fumarylhydrolase (EC 3.7.1.2), no gene assigned.
- 4-maleylacetoacetate <=> 4-fumarylacetoacetate(2-) in the intracellular. 4-Maleylacetoacetate cis-trans-isomerase (EC 5.2.1.2), no gene assigned.

Genes: amb0814, amb1321, amb0804, amb0555, amb0130, amb3974, amb0255, amb0805, amb0803, amb0806, amb0807, amb0802, MetaCyc_GJNU_814_MONOMER, MetaCyc_GJNU_815_MONOMER, MetaCyc_GJNU_2859_MONOMER, MetaCyc_GJNU_2908_MONOMER, amb0801, MetaCyc_GJNU_809_MONOMER, amb2875, MetaCyc_GJNU_813_MONOMER, MetaCyc_GJNU_822_MONOMER, MetaCyc_GJNU_1336_MONOMER, MetaCyc_GJNU_2623_MONOMER, MetaCyc_GJNU_3638_MONOMER